Lactobacillus crispatus FB049-03 (Tjmoutinho/Lactobacillus): Purine metabolism
Organism: Lactobacillus crispatus
36 reactions and 29 genes.
The model file names no subsystems; reactions are grouped by the subsystem or pathway that their identifiers have in BiGG, VMH, KEGG or MetaCyc, so a group may be only a fragment of its pathway.

- H2O + ATP -> ADP + Phosphate + H+ in the cytosol. ATP phosphohydrolase (protein-secreting) (EC 3.6.1.15, 3.6.1.3, 3.6.1.5), encoded by 883094_._3_._peg_._1808.
- H2O + Guanosine 3',5'-bis(diphosphate) -> PPi + GDP in the cytosol. guanosine-3',5'-bis(diphosphate) 3'-diphosphohydrolase (EC 3.1.7.2), encoded by 883094_._3_._peg_._1186.
- ATP + AMP + H+ <-> 2 ADP in the cytosol. ATP:AMP phosphotransferase (EC 2.7.4.3), encoded by 883094_._3_._peg_._1900.
- GTP + trdrd -> H2O + dGTP + trdox in the cytosol. 2'-Deoxyguanosine 5'-triphosphate:oxydized-thioredoxin 2'-oxidoreductase (EC 1.17.4.2), encoded by 883094_._3_._peg_._2070.
- ATP + Deoxyguanosine <-> ADP + H+ + dGMP in the cytosol. ATP:deoxyguanosine 5'-phosphotransferase (EC 2.7.1.113), encoded by ((883094_._3_._peg_._2323 or 883094_._3_._peg_._2324) and (883094_._3_._peg_._2323 or 883094_._3_._peg_._2324)) or (883094_._3_._peg_._2323 or 883094_._3_._peg_._2324).
- ATP + H+ + dGMP <-> ADP + dGDP in the cytosol. ATP:(d)GMP phosphotransferase (EC 2.7.4.12, 2.7.4.8), encoded by 883094_._3_._peg_._719 or 883094_._3_._peg_._719.
- H2O + Adenosine <-> D-Ribose + Adenine in the cytosol. Adenosine ribohydrolase (EC 3.2.2.1, 3.2.2.7, 3.2.2.8), encoded by 883094_._3_._peg_._72.
- H2O + Xanthosine <-> D-Ribose + XAN in the cytosol. Xanthosine ribohydrolase (EC 3.2.2.1, 3.2.2.8), encoded by 883094_._3_._peg_._72.
- H2O + Inosine <-> D-Ribose + HYXN in the cytosol. Inosine ribohydrolase (EC 3.2.2.1, 3.2.2.2, 3.2.2.8), encoded by 883094_._3_._peg_._72.
- H2O + Guanosine <-> D-Ribose + Guanine in the cytosol. Guanosine ribohydrolase (EC 3.2.2.1, 3.2.2.8), encoded by 883094_._3_._peg_._72.
- PRPP + Guanine -> PPi + H+ + GMP in the cytosol. GMP:diphosphate 5-phospho-alpha-D-ribosyltransferase (EC 2.4.2.22, 2.4.2.7, 2.4.2.8), encoded by 883094_._3_._peg_._1793 or 883094_._3_._peg_._344.
- NADPH + 2 H+ + GMP -> NADP + NH3 + IMP in the cytosol. inosine-5'-phosphate:NADP+ oxidoreductase (aminating) (EC 1.6.6.8, 1.7.1.7), encoded by 883094_._3_._peg_._2376.
- GTP + L-Aspartate + IMP -> Phosphate + GDP + 2 H+ + Adenylosuccinate in the cytosol. IMP:L-aspartate ligase (GDP-forming) (EC 6.3.4.4), encoded by 883094_._3_._peg_._2377.
- Adenylosuccinate <-> AMP + Fumarate in the cytosol. N6-(1,2-dicarboxyethyl)AMP AMP-lyase (fumarate-forming) (EC 4.3.2.2), encoded by 883094_._3_._peg_._2378 or 883094_._3_._peg_._2378.
- SAICAR <-> H+ + Fumarate + AICAR in the cytosol. 1-(5'-Phosphoribosyl)-5-amino-4-(N-succinocarboxamide)-imidazole AMP-lyase (EC 4.3.2.2), encoded by 883094_._3_._peg_._2378 or 883094_._3_._peg_._2378.
- H2O + NAD + IMP <-> NADH + H+ + XMP in the cytosol. IMP:NAD+ oxidoreductase (EC 1.1.1.205), encoded by 883094_._3_._peg_._2019.
- ATP + H+ + GMP <-> ADP + GDP in the cytosol. ATP:GMP phosphotransferase (EC 2.7.4.8), encoded by 883094_._3_._peg_._719 or 883094_._3_._peg_._719.
- H2O + H+ + Guanine -> NH3 + XAN in the cytosol. Guanine aminohydrolase (EC 3.5.4.3), encoded by 883094_._3_._peg_._1488.
- PRPP + XAN -> PPi + H+ + XMP in the cytosol. XMP:pyrophosphate phosphoribosyltransferase (EC 2.4.2.22, 2.4.2.8), encoded by (883094_._3_._peg_._1793 or 883094_._3_._peg_._344) or 883094_._3_._peg_._1983.
- PRPP + HYXN -> PPi + H+ + IMP in the cytosol. IMP:diphosphate phospho-D-ribosyltransferase (EC 2.4.2.8), encoded by 883094_._3_._peg_._1793 or 883094_._3_._peg_._344.
- PRPP + Adenine -> PPi + AMP + H+ in the cytosol. AMP:diphosphate phospho-D-ribosyltransferase (EC 2.4.2.7, 2.4.2.8), encoded by 883094_._3_._peg_._875.
- H2O + ADPribose -> AMP + 2 H+ + ribose-5-phosphate in the cytosol. ADPribose ribophosphohydrolase (EC 3.6.1.-, 3.6.1.13, 3.6.1.21), encoded by 883094_._3_._peg_._123.
- ATP + Deoxyadenosine <-> ADP + H+ + dAMP in the cytosol. ATP:deoxyadenosine 5'-phosphotransferase (EC 2.7.1.76), encoded by (883094_._3_._peg_._2323 or 883094_._3_._peg_._2324) and (883094_._3_._peg_._2323 or 883094_._3_._peg_._2324).
- ATP + H+ + dAMP <-> ADP + dADP in the cytosol. ATP:dAMP phosphotransferase (EC 2.7.4.11, 2.7.4.3), encoded by 883094_._3_._peg_._1900.
- ADP + trdrd -> H2O + dADP + trdox in the cytosol. 2'-Deoxyadenosine 5'-diphosphate:oxidized-thioredoxin 2'-oxidoreductase (EC 1.17.4.1), encoded by (883094_._3_._peg_._1726 or 883094_._3_._peg_._2420) and (883094_._3_._peg_._1727 or 883094_._3_._peg_._2421) and 883094_._3_._peg_._2422.
- ATP + GTP <-> AMP + 2 H+ + Guanosine 5'-triphosphate,3'-diphosphate in the cytosol. ATP:GTP 3'-diphosphotransferase (EC 2.7.6.5), encoded by 883094_._3_._peg_._1186 or (883094_._3_._peg_._301 or 883094_._3_._peg_._639).
- ATP -> PPi + H+ + cAMP in the cytosol. ATP diphosphate-lyase (cyclizing; 3',5'-cyclic-AMP-forming) (EC 4.6.1.1), encoded by 883094_._3_._peg_._302 or 883094_._3_._peg_._302.
- H2O + 2',3'-Cyclic AMP -> H+ + 3'-AMP in the cytosol. 2',3'-Cyclic AMP 3'-nucleotidohydrolase (EC 3.1.4.16), encoded by 883094_._3_._peg_._1108.
- H2O + 2',3'-Cyclic GMP -> H+ + Gp in the cytosol. 2',3'-Cyclic GMP 3'-nucleotidohydrolase (EC 3.1.4.16), encoded by 883094_._3_._peg_._1108.
- ATP + Adenosine <-> ADP + AMP + H+ in the cytosol. ATP:adenosine 5'-phosphotransferase (EC 2.7.1.20, 2.7.1.74), encoded by 883094_._3_._peg_._1358.
- GDP + trdrd -> H2O + dGDP + trdox in the cytosol. 2'-Deoxyguanosine 5'-diphosphate:oxidized-thioredoxin 2'-oxidoreductase (EC 1.17.4.1), encoded by (883094_._3_._peg_._1726 or 883094_._3_._peg_._2420) and (883094_._3_._peg_._1727 or 883094_._3_._peg_._2421) and 883094_._3_._peg_._2422.
- H2O + 5-Hydroxyisourate -> H+ + 5-Hydroxy-2-oxo-4-ureido-2,5-dihydro-1H-imidazole-5-carboxylate in the cytosol. 5-Hydroxyisourate amidohydrolase (EC 3.5.2.17), encoded by 883094_._3_._peg_._682.
- 5-Hydroxy-2-oxo-4-ureido-2,5-dihydro-1H-imidazole-5-carboxylate -> CO2 + (R)-Allantoin in the cytosol. rxn04457, no gene assigned.
- H2O + H+ + Deoxyadenosine -> NH3 + Deoxyinosine in the cytosol. Deoxyadenosine aminohydrolase (EC 3.5.4.4), encoded by 883094_._3_._peg_._1488.
- H2O + H+ + Adenosine -> NH3 + Inosine in the cytosol. Adenosine aminohydrolase (EC 3.5.4.4), encoded by 883094_._3_._peg_._1488.
- ATP + trdrd -> H2O + dATP + trdox in the cytosol. 2'-Deoxyadenosine 5'-triphosphate:oxydized-thioredoxin 2'-oxidoreductase (EC 1.17.4.2), encoded by 883094_._3_._peg_._2070.

Genes: 883094_._3_._peg_._1793, 883094_._3_._peg_._344, 883094_._3_._peg_._1808, 883094_._3_._peg_._2378, 883094_._3_._peg_._1186, 883094_._3_._peg_._2376, 883094_._3_._peg_._1900, 883094_._3_._peg_._2070, 883094_._3_._peg_._2323, 883094_._3_._peg_._2324, 883094_._3_._peg_._72, 883094_._3_._peg_._875, 883094_._3_._peg_._2377, 883094_._3_._peg_._719, 883094_._3_._peg_._1983, 883094_._3_._peg_._123, 883094_._3_._peg_._1726, 883094_._3_._peg_._2420, 883094_._3_._peg_._1727, 883094_._3_._peg_._2421, 883094_._3_._peg_._2422, 883094_._3_._peg_._301, 883094_._3_._peg_._639, 883094_._3_._peg_._302, 883094_._3_._peg_._1108, 883094_._3_._peg_._2019, 883094_._3_._peg_._1358, 883094_._3_._peg_._682, 883094_._3_._peg_._1488